Squalene and cholesterol synthesis in Escherichia coli DEC3E
Subsystem of AGORA2 Escherichia coli DEC3E, a genome-scale metabolic model of Escherichia coli DEC3E, version 2.01. It holds 4 reactions and 7 genes.

reaction | equation | compartment | EC | gene rule | PMID
DPMVDc: Diphosphomevalonate Decarboxylase, Cytosol | (R)-5-Diphosphomevalonate + ATP → ADP + CO2 + Isopentenyl diphosphate + phosphate | cytosol | - | WP_000137640.1 | -
IPDDI: Isopentenyl-Diphosphate D-Isomerase | Isopentenyl diphosphate ⇌ Dimethylallyl diphosphate | cytosol | 5.3.3.2 | BC54_RS07510 or WP_001192814.1 | -
FDPDPL: (2E,6E)-farnesyl-diphosphate diphosphate-lyase(alpha-farnesene-forming) | Farnesyl diphosphate ⇌ alpha-Farnesene + Diphosphate | cytosol | - | WP_001297933.1 or BC54_RS10265 | -
MEVK1c: Mevalonate Kinase (ATP) Cytosol | ATP + (R)-mevalonate → (R)-5-phosphonatomevalonate(3-) + ADP + H+ | cytosol | - | WP_001219315.1 or BC54_RS10135 | -

Genes: WP_000137640.1, WP_001297933.1, BC54_RS10265, BC54_RS07510, WP_001192814.1, WP_001219315.1, BC54_RS10135